urea cycle in an organism or community that the file does not name
Subsystem of output_orthofinder_from_IAI1 (PaulineGHG/aucomana), a genome-scale metabolic model of an organism or community that the file does not name. It holds 4 reactions and 6 genes.

reaction | equation | compartment | EC | gene rule | PMID
carbamoyl phosphate synthetase small subunit, glutamine amidotransferase | 2 ATP + hydrogencarbonate + ammonium → 2 ADP + phosphate + carbamoyl phosphate + 2 H+ | cytosol | - | (LF82_0265) or (LF82_0266) | -
ornithine carbamoyltransferase 1 | L-ornithine + carbamoyl phosphate ⇌ H+ + L-citrulline + phosphate | cytosol | - | LF82_715 and LF82_0123 | -
argininosuccinate synthetase | L-aspartate + ATP + L-citrulline → H+ + L-arginino-succinate + diphosphate + AMP | cytosol | - | LF82_0121 | -
argininosuccinate lyase | L-arginino-succinate ⇌ fumarate + L-arginine | cytosol | - | LF82_0122 | -

Genes: LF82_0122, LF82_0121, LF82_715, LF82_0123, LF82_0265, LF82_0266